# Microbial metabolism in diverse environments - Nostoc punctiforme (part 2 of 2)
KEGG pathway npu01120
Organism: Nostoc punctiforme (Prokaryotes > Bacteria > Cyanobacteriota > Nostoc)
Genes are placed on KEGG's reference pathway by orthology. The organism may not use every step.

Further reactions
* L-Glutamyl-tRNA(Glu) <=> (S)-4-Amino-5-oxopentanoate. L-Glutamyl-tRNA(Glu) + NADPH + H+ <=> (S)-4-Amino-5-oxopentanoate + tRNA(Glu) + NADP+ (R04109, EC 1.2.1.70). Catalysed by glutamyl-tRNA reductase: Npun_F3918.
* (S)-4-Amino-5-oxopentanoate <=> 5-Aminolevulinate. 5-Aminolevulinate <=> (S)-4-Amino-5-oxopentanoate (R02272, EC 5.4.3.8). Catalysed by glutamate-1-semialdehyde 2,1-aminomutase: Npun_R4096.
* 5-Aminolevulinate <=> Porphobilinogen. 2 5-Aminolevulinate <=> Porphobilinogen + 2 H2O (R00036, EC 4.2.1.24). Catalysed by porphobilinogen synthase: Npun_F3848.
* Porphobilinogen <=> Hydroxymethylbilane. 4 Porphobilinogen + H2O <=> Hydroxymethylbilane + 4 Ammonia (R00084, EC 2.5.1.61). Catalysed by hydroxymethylbilane synthase: Npun_F3798.
* Hydroxymethylbilane <=> Uroporphyrinogen III. Hydroxymethylbilane <=> Uroporphyrinogen III + H2O (R03165, EC 4.2.1.75). Catalysed by uroporphyrinogen-III synthase: Npun_R1629; uroporphyrinogen III methyltransferase / synthase: Npun_R1866.
* Uroporphyrinogen III <=> Precorrin 2. 2 S-Adenosyl-L-methionine + Uroporphyrinogen III <=> 2 S-Adenosyl-L-homocysteine + Precorrin 2 (R03194, EC 2.1.1.107). Catalysed by uroporphyrin-III C-methyltransferase: Npun_R1873; uroporphyrinogen III methyltransferase / synthase: Npun_R1866.
* 3-Phospho-D-glycerate <=> 3-Phosphonooxypyruvate. 3-Phospho-D-glycerate + NAD+ <=> 3-Phosphonooxypyruvate + NADH + H+ (R01513, EC 1.1.1.95). Catalysed by D-3-phosphoglycerate dehydrogenase / 2-oxoglutarate reductase: Npun_R5218.
* D-Fructose 6-phosphate <=> D-Erythrose 4-phosphate. D-Fructose 6-phosphate + Orthophosphate <=> Acetyl phosphate + D-Erythrose 4-phosphate + H2O (R00761, EC 4.1.2.22). Catalysed by xylulose-5-phosphate/fructose-6-phosphate phosphoketolase: Npun_F1951.
* D-Fructose 6-phosphate <=> D-Fructose 1,6-bisphosphate. Diphosphate + D-Fructose 6-phosphate <=> Orthophosphate + D-Fructose 1,6-bisphosphate (R00764, EC 2.7.1.90). Catalysed by ATP-dependent phosphofructokinase / diphosphate-dependent phosphofructokinase: Npun_R0482.
* D-Ribose 5-phosphate <=> 5-Phospho-alpha-D-ribose 1-diphosphate. ATP + D-Ribose 5-phosphate <=> AMP + 5-Phospho-alpha-D-ribose 1-diphosphate (R01049, EC 2.7.6.1). Catalysed by ribose-phosphate pyrophosphokinase: Npun_F2374.
* L-Serine <=> O-Acetyl-L-serine. L-Serine + Acetyl-CoA <=> O-Acetyl-L-serine + CoA (R00586, EC 2.3.1.30). Catalysed by serine O-acetyltransferase: Npun_F0427, Npun_R5406, Npun_R5750.
* Hydrogen sulfide + O-Acetyl-L-serine <=> Acetate + L-Cysteine. O-Acetyl-L-serine + Hydrogen sulfide <=> L-Cysteine + Acetate (R00897, EC 2.5.1.47). Catalysed by cysteine synthase: Npun_F2809, Npun_F5408, Npun_F6516, Npun_R0343.
* L-Serine <=> 5,10-Methylenetetrahydromethanopterin. L-Serine + 5,6,7,8-Tetrahydromethanopterin <=> 5,10-Methylenetetrahydromethanopterin + Glycine + H2O (R09099, EC 2.1.2.1). Catalysed by glycine hydroxymethyltransferase: Npun_F5156.
* 2-Phospho-D-glycerate <=> 3-Phospho-D-glycerate (R01518, EC 5.4.2.12). Catalysed by 2,3-bisphosphoglycerate-independent phosphoglycerate mutase: Npun_R4351.
* alpha-D-Glucose 6-phosphate <=> beta-D-Fructose 6-phosphate (R02740, EC 5.3.1.9). Catalysed by glucose-6-phosphate isomerase: Npun_F3925.
* 4-Hydroxybenzoate <=> Phenol. 4-Hydroxybenzoate <=> Phenol + CO2 (R01238, EC 4.1.1.61). Catalysed by flavin prenyltransferase: Npun_F6223.
* S-(Hydroxymethyl)glutathione <=> S-Formylglutathione. S-(Hydroxymethyl)glutathione + NAD+ <=> S-Formylglutathione + NADH + H+ (R06983, EC 1.1.1.284). Catalysed by S-(hydroxymethyl)glutathione dehydrogenase / alcohol dehydrogenase: Npun_R1946.
* S-Formylglutathione <=> Formate. S-Formylglutathione + H2O <=> Formate + Glutathione (R00527, EC 3.1.2.12). Catalysed by S-formylglutathione hydrolase: Npun_F2276.
* D-Gluconic acid <=> 6-Phospho-D-gluconate. ATP + D-Gluconic acid <=> ADP + 6-Phospho-D-gluconate (R01737, EC 2.7.1.12). Catalysed by gluconokinase: Npun_R5331.
* L-Aspartate 4-semialdehyde <=> (2S,4S)-4-Hydroxy-2,3,4,5-tetrahydrodipicolinate. L-Aspartate 4-semialdehyde + Pyruvate <=> (2S,4S)-4-Hydroxy-2,3,4,5-tetrahydrodipicolinate + H2O (R10147, EC 4.3.3.7). Catalysed by 4-hydroxy-tetrahydrodipicolinate synthase: Npun_R0847.
* Xanthine <=> Urate. Xanthine + NAD+ + H2O <=> Urate + NADH + H+ (R02103, EC 1.17.1.4). Catalysed by xanthine dehydrogenase YagR molybdenum-binding subunit: Npun_F2249, Npun_F5028; xanthine dehydrogenase YagS FAD-binding subunit: Npun_F2248, Npun_F5027; xanthine dehydrogenase YagT iron-sulfur-binding subunit: Npun_F2247, Npun_F5026.
* (S)-Allantoin <=> Allantoate. (S)-Allantoin + H2O <=> Allantoate (R02425, EC 3.5.2.5). Catalysed by allantoinase: Npun_R5606.
* Urea <=> HCO3- + Ammonia. Urea + 2 H2O <=> HCO3- + 2 Ammonia (R13420, EC 3.5.1.5). Catalysed by urease subunit alpha: Npun_F0825; urease subunit beta: Npun_F0824; urease subunit gamma: Npun_F0823.
* Ammonia <=> L-Glutamine. ATP + L-Glutamate + Ammonia <=> ADP + Orthophosphate + L-Glutamine (R00253, EC 6.3.1.2). Catalysed by glutamine synthetase: Npun_R0003, Npun_R5387.
* Acrylic acid <=> Acrylamide. Acrylic acid + Ammonia <=> Acrylamide + H2O (R05551, EC 3.5.1.4). Catalysed by amidase: Npun_R4994.
* Sulfate <=> Adenylyl sulfate. ADP + Sulfate <=> Orthophosphate + Adenylyl sulfate (R00530, EC 2.7.7.5). Catalysed by sulfate adenylyltransferase (ADP) / ATP adenylyltransferase: Npun_F0728.
* 3'-Phosphoadenylyl sulfate <=> Adenylyl sulfate. 3'-Phosphoadenylyl sulfate + H2O <=> Adenylyl sulfate + Orthophosphate (R00508, EC 3.1.3.7). Catalysed by 3'(2'), 5'-bisphosphate nucleotidase: Npun_F2380.
* Nitrogen <=> Ammonia. 16 ATP + Nitrogen + 8 Reduced ferredoxin + 8 H+ + 16 H2O <=> 16 Orthophosphate + 16 ADP + 8 Oxidized ferredoxin + 2 Ammonia + Hydrogen (R05185, EC 1.18.6.1). Catalysed by nitrogenase iron protein NifH: Npun_F5903, Npun_R0415, Npun_R1035; nitrogenase molybdenum-iron protein beta chain: Npun_R0390.
* Thiosulfate <=> Sulfite. Thiosulfate + Cyanide ion <=> Sulfite + Thiocyanate (R01931, EC 2.8.1.1). Catalysed by thiosulfate/3-mercaptopyruvate sulfurtransferase: Npun_F0539, Npun_R0904, Npun_R5269.
* D-Glucose 1-phosphate <=> UDP-glucose. UTP + D-Glucose 1-phosphate <=> Diphosphate + UDP-glucose (R00289, EC 2.7.7.9). Catalysed by UTP--glucose-1-phosphate uridylyltransferase: Npun_F1146.
* UDP-glucose <=> UDP-glucuronate. UDP-glucose + H2O + 2 NAD+ <=> UDP-glucuronate + 2 NADH + 2 H+ (R00286, EC 1.1.1.22). Catalysed by UDPglucose 6-dehydrogenase: Npun_R5160.
* (R)-Lactate <=> Pyruvate. (R)-Lactate + NAD+ <=> Pyruvate + NADH + H+ (R00704, EC 1.1.1.28). Catalysed by D-lactate dehydrogenase: Npun_F2517.
* Ethanol <=> Acetaldehyde. Ethanol + NADP+ <=> Acetaldehyde + NADPH + H+ (R00746, EC 1.1.1.2). Catalysed by alcohol dehydrogenase (NADP+): Npun_R0575.
* Ethanol <=> Acetaldehyde. Ethanol + NAD+ <=> Acetaldehyde + NADH + H+ (R00754, EC 1.1.1.1). Catalysed by S-(hydroxymethyl)glutathione dehydrogenase / alcohol dehydrogenase: Npun_R1946; acetaldehyde dehydrogenase / alcohol dehydrogenase: Npun_F2137.
* D-Fructose 1-phosphate <=> Glycerone phosphate. D-Fructose 1-phosphate <=> Glycerone phosphate + D-Glyceraldehyde (R02568, EC 4.1.2.13). Catalysed by fructose-bisphosphate aldolase, class II: Npun_F5584; fructose-bisphosphate aldolase, class I: Npun_R0192.
* beta-D-Glucose <=> D-Glucono-1,5-lactone. beta-D-Glucose + NAD+ <=> D-Glucono-1,5-lactone + NADH + H+ (R01520, EC 1.1.1.47). Catalysed by glucose 1-dehydrogenase: Npun_F1792, Npun_F2211, Npun_R3105.
* D-Glucono-1,5-lactone <=> D-Gluconic acid. D-Glucono-1,5-lactone + H2O <=> D-Gluconic acid (R01519, EC 3.1.1.17). Catalysed by gluconolactonase: Npun_F1780, Npun_R3108, Npun_R6059.
* beta-D-Glucose <=> D-Glucono-1,5-lactone. beta-D-Glucose + NADP+ <=> D-Glucono-1,5-lactone + NADPH + H+ (R01521, EC 1.1.1.47). Catalysed by glucose 1-dehydrogenase: Npun_F1792, Npun_F2211, Npun_R3105.
* beta-D-Glucose <=> beta-D-Glucose 6-phosphate. ATP + beta-D-Glucose <=> ADP + beta-D-Glucose 6-phosphate (R01600, EC 2.7.1.2). Catalysed by glucokinase: Npun_R5075; glucokinase: Npun_R0329, Npun_R0668.
* beta-D-Glucose <=> beta-D-Glucose 6-phosphate. Polyphosphate + beta-D-Glucose <=> Polyphosphate + beta-D-Glucose 6-phosphate (R02187, EC 2.7.1.63). Catalysed by polyphosphate glucokinase: Npun_R1878.
* alpha-D-Glucose <=> alpha-D-Glucose 6-phosphate. ATP + alpha-D-Glucose <=> ADP + alpha-D-Glucose 6-phosphate (R01786, EC 2.7.1.2). Catalysed by glucokinase: Npun_R5075; glucokinase: Npun_R0329, Npun_R0668.
* alpha-D-Glucose <=> alpha-D-Glucose 6-phosphate. Polyphosphate + alpha-D-Glucose <=> Polyphosphate + alpha-D-Glucose 6-phosphate (R02189, EC 2.7.1.63). Catalysed by polyphosphate glucokinase: Npun_R1878.
* Butanal <=> Butanoyl-CoA. Butanal + CoA + NAD+ <=> Butanoyl-CoA + NADH + H+ (R01172, EC 1.2.1.10). Catalysed by acetaldehyde dehydrogenase / alcohol dehydrogenase: Npun_F2137.
* Benzoyl phosphate <=> Benzoate. Benzoyl phosphate + H2O <=> Benzoate + Orthophosphate (R01421, EC 3.6.1.7). Catalysed by acylphosphatase: Npun_F1030.
* Cholesterol <=> Cholest-4-en-3-one. Cholesterol + Oxygen <=> Cholest-4-en-3-one + Hydrogen peroxide (R01459, EC 1.1.3.6). Catalysed by cholesterol oxidase: Npun_F2280, Npun_R6526.
* D-Glucuronate <=> D-Fructuronate (R01482, EC 5.3.1.12). Catalysed by glucuronate isomerase: Npun_F5333.
* Pyridoxine <=> Pyridoxal. Pyridoxine + NADP+ <=> Pyridoxal + NADPH + H+ (R01708, EC 1.1.1.65). Catalysed by pyridoxine 4-dehydrogenase: Npun_F0789.
* Pyridoxamine <=> Pyridoxal. Pyridoxamine + H2O + Oxygen <=> Pyridoxal + Ammonia + Hydrogen peroxide (R01710, EC 1.4.3.5). Catalysed by pyridoxamine 5'-phosphate oxidase: Npun_F5749, Npun_F6283.
* Pyridoxine <=> Pyridoxal. Pyridoxine + Oxygen <=> Pyridoxal + Hydrogen peroxide (R01711, EC 1.4.3.5). Catalysed by pyridoxamine 5'-phosphate oxidase: Npun_F5749, Npun_F6283.
* L-Homoserine <=> O-Phospho-L-homoserine. ATP + L-Homoserine <=> ADP + O-Phospho-L-homoserine (R01771, EC 2.7.1.39). Catalysed by homoserine kinase: Npun_R2297.
* O-Phospho-L-homoserine <=> L-Threonine. O-Phospho-L-homoserine + H2O <=> L-Threonine + Orthophosphate (R01466, EC 4.2.3.1). Catalysed by threonine synthase: Npun_F0743, Npun_R0769.
* L-Threonine <=> Glycine. L-Threonine <=> Glycine + Acetaldehyde (R00751, EC 4.1.2.48). Catalysed by threonine aldolase: Npun_F1429.
* L-Homoserine <=> L-Aspartate 4-semialdehyde. L-Homoserine + NAD+ <=> L-Aspartate 4-semialdehyde + NADH + H+ (R01773, EC 1.1.1.3). Catalysed by homoserine dehydrogenase: Npun_R2750.
* L-Homoserine <=> L-Aspartate 4-semialdehyde. L-Homoserine + NADP+ <=> L-Aspartate 4-semialdehyde + NADPH + H+ (R01775, EC 1.1.1.3). Catalysed by homoserine dehydrogenase: Npun_R2750.
* L-Homoserine <=> O-Succinyl-L-homoserine. Succinyl-CoA + L-Homoserine <=> CoA + O-Succinyl-L-homoserine (R01777, EC 2.3.1.46). Catalysed by homoserine O-acetyltransferase/O-succinyltransferase: Npun_R6426.
* (S)-Lactate <=> Pyruvate. (S)-Lactate + NAD+ <=> Pyruvate + NADH + H+ (R00703, EC 1.1.1.27). Catalysed by L-lactate dehydrogenase: Npun_R1983.
* epsilon-Caprolactone <=> 6-Hydroxyhexanoic acid. epsilon-Caprolactone + H2O <=> 6-Hydroxyhexanoic acid (R03751, EC 3.1.1.17). Catalysed by gluconolactonase: Npun_F1780, Npun_R3108, Npun_R6059.
* LL-2,6-Diaminoheptanedioate <=> meso-2,6-Diaminoheptanedioate (R02735, EC 5.1.1.7). Catalysed by diaminopimelate epimerase: Npun_R5229.
* meso-2,6-Diaminoheptanedioate <=> L-Lysine. meso-2,6-Diaminoheptanedioate <=> L-Lysine + CO2 (R00451, EC 4.1.1.20). Catalysed by diaminopimelate decarboxylase: Npun_F5989, Npun_R1852.
* 2-Carboxy-2,5-dihydro-5-oxofuran-2-acetate <=> 2-Oxo-2,3-dihydrofuran-5-acetate. 2-Carboxy-2,5-dihydro-5-oxofuran-2-acetate <=> 2-Oxo-2,3-dihydrofuran-5-acetate + CO2 (R03470, EC 4.1.1.44). Catalysed by 4-carboxymuconolactone decarboxylase: Npun_R0573.
* D-Allose 6-phosphate <=> D-Allulose 6-phosphate (R09030, EC 5.3.1.6). Catalysed by ribose 5-phosphate isomerase B: Npun_F4016.
* 4-Hydroxyphenylglyoxylate <=> 4-Hydroxybenzaldehyde. 4-Hydroxyphenylglyoxylate <=> 4-Hydroxybenzaldehyde + CO2 (R02672, EC 4.1.1.7). Catalysed by benzoylformate decarboxylase: Npun_R2059.
* 2,3,4,5-Tetrahydrodipicolinate <=> (2S,4S)-4-Hydroxy-2,3,4,5-tetrahydrodipicolinate. 2,3,4,5-Tetrahydrodipicolinate + NAD+ + H2O <=> (2S,4S)-4-Hydroxy-2,3,4,5-tetrahydrodipicolinate + NADH + H+ (R04198, EC 1.17.1.8). Catalysed by 4-hydroxy-tetrahydrodipicolinate reductase: Npun_F4916.
* 2,3,4,5-Tetrahydrodipicolinate <=> (2S,4S)-4-Hydroxy-2,3,4,5-tetrahydrodipicolinate. 2,3,4,5-Tetrahydrodipicolinate + NADP+ + H2O <=> (2S,4S)-4-Hydroxy-2,3,4,5-tetrahydrodipicolinate + NADPH + H+ (R04199, EC 1.17.1.8). Catalysed by 4-hydroxy-tetrahydrodipicolinate reductase: Npun_F4916.
* Protoanemonin <=> cis-Acetylacrylate. Protoanemonin + H2O <=> cis-Acetylacrylate (R05510, EC 3.1.1.45). Catalysed by carboxymethylenebutenolidase: Npun_F0855, Npun_F1215, Npun_F1319, Npun_R4685.
* N-Succinyl-LL-2,6-diaminoheptanedioate <=> N-Succinyl-2-L-amino-6-oxoheptanedioate. N-Succinyl-LL-2,6-diaminoheptanedioate + 2-Oxoglutarate <=> N-Succinyl-2-L-amino-6-oxoheptanedioate + L-Glutamate (R04475, EC 2.6.1.17). Catalysed by acetylornithine/N-succinyldiaminopimelate aminotransferase: Npun_R4958.
* cis-4-Carboxymethylenebut-2-en-4-olide <=> 2-Maleylacetate. cis-4-Carboxymethylenebut-2-en-4-olide + H2O <=> 2-Maleylacetate (R03893, EC 3.1.1.45). Catalysed by carboxymethylenebutenolidase: Npun_F0855, Npun_F1215, Npun_F1319, Npun_R4685.
* Chloroacetaldehyde <=> Chloroacetic acid. Chloroacetaldehyde + NAD+ + H2O <=> Chloroacetic acid + NADH + H+ (R05286, EC 1.2.1.3). Catalysed by aldehyde dehydrogenase (NAD+): Npun_F0840.
* Chloroacetic acid <=> Glycolate. Chloroacetic acid + H2O <=> Glycolate + Hydrochloric acid (R05287, EC 3.8.1.2). Catalysed by 2-haloacid dehalogenase: Npun_F5304.
* trans-3-Chloro-2-propene-1-ol <=> trans-3-Chloroallyl aldehyde. trans-3-Chloro-2-propene-1-ol + NAD+ <=> trans-3-Chloroallyl aldehyde + NADH + H+ (R05233, EC 1.1.1.1). Catalysed by S-(hydroxymethyl)glutathione dehydrogenase / alcohol dehydrogenase: Npun_R1946; acetaldehyde dehydrogenase / alcohol dehydrogenase: Npun_F2137.
* trans-3-Chloroallyl aldehyde <=> trans-3-Chloroacrylic acid. trans-3-Chloroallyl aldehyde + H2O <=> trans-3-Chloroacrylic acid + 2 H+ (R05237, EC 1.2.1.3). Catalysed by aldehyde dehydrogenase (NAD+): Npun_F0840.
* cis-3-Chloro-2-propene-1-ol <=> cis-3-Chloroallyl aldehyde. cis-3-Chloro-2-propene-1-ol + NAD+ <=> cis-3-Chloroallyl aldehyde + NADH + H+ (R05234, EC 1.1.1.1). Catalysed by S-(hydroxymethyl)glutathione dehydrogenase / alcohol dehydrogenase: Npun_R1946; acetaldehyde dehydrogenase / alcohol dehydrogenase: Npun_F2137.
* cis-3-Chloroallyl aldehyde <=> cis-3-Chloroacrylic acid. cis-3-Chloroallyl aldehyde + H2O <=> cis-3-Chloroacrylic acid + 2 H+ (R05238, EC 1.2.1.3). Catalysed by aldehyde dehydrogenase (NAD+): Npun_F0840.
* cis-2-Chloro-4-carboxymethylenebut-2-en-1,4-olide <=> 2-Chloromaleylacetate. cis-2-Chloro-4-carboxymethylenebut-2-en-1,4-olide + H2O <=> 2-Chloromaleylacetate (R05511, EC 3.1.1.45). Catalysed by carboxymethylenebutenolidase: Npun_F0855, Npun_F1215, Npun_F1319, Npun_R4685.
* trans-4-Carboxymethylenebut-2-en-4-olide <=> 2-Maleylacetate. trans-4-Carboxymethylenebut-2-en-4-olide + H2O <=> 2-Maleylacetate (R06838, EC 3.1.1.45). Catalysed by carboxymethylenebutenolidase: Npun_F0855, Npun_F1215, Npun_F1319, Npun_R4685.
* 2,5-Dichloro-carboxymethylenebut-2-en-4-olide <=> 2,5-Dichloro-4-oxohex-2-enedioate. 2,5-Dichloro-carboxymethylenebut-2-en-4-olide + H2O <=> 2,5-Dichloro-4-oxohex-2-enedioate (R06835, EC 3.1.1.45). Catalysed by carboxymethylenebutenolidase: Npun_F0855, Npun_F1215, Npun_F1319, Npun_R4685.
* 1-Hydroxymethylnaphthalene <=> 1-Naphthaldehyde. 1-Hydroxymethylnaphthalene + NAD+ <=> 1-Naphthaldehyde + NADH + H+ (R06917, EC 1.1.1.1). Catalysed by S-(hydroxymethyl)glutathione dehydrogenase / alcohol dehydrogenase: Npun_R1946; acetaldehyde dehydrogenase / alcohol dehydrogenase: Npun_F2137.
* (2-Naphthyl)methanol <=> 2-Naphthaldehyde. (2-Naphthyl)methanol + NAD+ <=> 2-Naphthaldehyde + NADH + H+ (R06927, EC 1.1.1.1). Catalysed by S-(hydroxymethyl)glutathione dehydrogenase / alcohol dehydrogenase: Npun_R1946; acetaldehyde dehydrogenase / alcohol dehydrogenase: Npun_F2137.
* 2-Phenylacetamide <=> Phenylacetic acid. 2-Phenylacetamide + H2O <=> Phenylacetic acid + Ammonia (R02540, EC 3.5.1.4). Catalysed by amidase: Npun_R4994.
* alpha-Oxo-benzeneacetic acid <=> Benzaldehyde. alpha-Oxo-benzeneacetic acid <=> Benzaldehyde + CO2 (R01764, EC 4.1.1.7). Catalysed by benzoylformate decarboxylase: Npun_R2059.
* Benzamide <=> Benzoate. Benzamide + H2O <=> Benzoate + Ammonia (R05590, EC 3.5.1.4). Catalysed by amidase: Npun_R4994.
* Trinitrotoluene <=> 4-Hydroxylamino-2,6-dinitrotoluene. Trinitrotoluene + 2 NADPH + 2 H+ <=> 4-Hydroxylamino-2,6-dinitrotoluene + 2 NADP+ + H2O (R08014, EC 1.-.-.-). Catalysed by N-ethylmaleimide reductase: Npun_F6251, Npun_R2194.
* 2,4-Diamino-6-nitrotoluene <=> 2,4-Diamino-6-hydroxylaminotoluene (R08034, EC 1.12.99.6). Catalysed by uptake hydrogenase small subunit: Npun_F0368; uptake hydrogenase large subunit: Npun_F0369.
* Trinitrotoluene <=> 4-Hydroxylamino-2,6-dinitrotoluene. Trinitrotoluene + 2 NADH + 2 H+ <=> 4-Hydroxylamino-2,6-dinitrotoluene + 2 NAD+ + H2O (R08017, EC 1.-.-.-). Catalysed by N-ethylmaleimide reductase: Npun_F6251, Npun_R2194.
* Trinitrotoluene <=> 2-Hydroxylamino-4,6-dinitrotoluene. Trinitrotoluene + 2 NADH + 2 H+ <=> 2-Hydroxylamino-4,6-dinitrotoluene + 2 NAD+ + H2O (R08042, EC 1.-.-.-). Catalysed by N-ethylmaleimide reductase: Npun_F6251, Npun_R2194.
* 5-Fluoromuconolactone <=> 2-Maleylacetate. 5-Fluoromuconolactone + H2O <=> 2-Maleylacetate + Hydrofluoric acid (R08120, EC 3.1.1.45). Catalysed by carboxymethylenebutenolidase: Npun_F0855, Npun_F1215, Npun_F1319, Npun_R4685.
* 4-Fluoromuconolactone <=> 2-Maleylacetate. 4-Fluoromuconolactone + H2O <=> 2-Maleylacetate + Hydrofluoric acid (R08121, EC 3.1.1.45). Catalysed by carboxymethylenebutenolidase: Npun_F0855, Npun_F1215, Npun_F1319, Npun_R4685.
* 2,3,5-Trichlorodienelactone <=> 2,3,5-Trichloromaleylacetate. 2,3,5-Trichlorodienelactone + H2O <=> 2,3,5-Trichloromaleylacetate (R09136, EC 3.1.1.45). Catalysed by carboxymethylenebutenolidase: Npun_F0855, Npun_F1215, Npun_F1319, Npun_R4685.
* 3-Chloro-2-methyldienelactone <=> 3-Chloro-2-methylmaleylacetate. 3-Chloro-2-methyldienelactone + H2O <=> 3-Chloro-2-methylmaleylacetate (R09220, EC 3.1.1.45). Catalysed by carboxymethylenebutenolidase: Npun_F0855, Npun_F1215, Npun_F1319, Npun_R4685.
* 2-Chloro-5-methyl-cis-dienelactone <=> 2-Chloro-5-methylmaleylacetate. 2-Chloro-5-methyl-cis-dienelactone + H2O <=> 2-Chloro-5-methylmaleylacetate (R09222, EC 3.1.1.45). Catalysed by carboxymethylenebutenolidase: Npun_F0855, Npun_F1215, Npun_F1319, Npun_R4685.
* Methanesulfonic acid <=> Sulfite. Methanesulfonic acid + Reduced FMN + Oxygen <=> FMN + Sulfite + H2O + Formaldehyde (R10206, EC 1.14.14.34, 1.14.14.5). Catalysed by FMN reductase: Npun_F0761; alkanesulfonate monooxygenase: Npun_F5882, Npun_R0625, Npun_R1859.

Other genes on the map
* Npun_F0646: luciferase family protein [K17228; EC 1.14.14.35]
* Npun_R0645: luciferase family protein [K17228; EC 1.14.14.35]

Modules complete in this genome
* Pentose phosphate pathway (Pentose phosphate cycle) (M00004)
* Pentose phosphate pathway, oxidative phase, glucose-6P => ribulose-5P (M00006)
* Pentose phosphate pathway, non-oxidative phase, fructose-6P => ribose-5P (M00007)
* Assimilatory sulfate reduction, sulfate => H2S (M00176)
* Assimilatory nitrate reduction, nitrate => ammonia (M00531)
* CAM (Crassulacean acid metabolism), dark (M00168)
* Reductive pentose phosphate cycle (Calvin cycle) (M00165)
